# Oxidative phosphorylation - Streptomyces malaysiensis subsp. malaysiensis DSM 4137
KEGG pathway smal00190
Organism: Streptomyces malaysiensis subsp. malaysiensis DSM 4137 (Prokaryotes > Bacteria > Actinomycetota > Streptomyces)
Derived from the reference map by orthology, which does not show that the pathway is active here.
Class: Metabolism > Energy metabolism

[Reactions]
Succinate + Quinone => Fumarate + Hydroquinone. Quinone + Succinate <=> Hydroquinone + Fumarate (R02164, EC 1.3.5.1). Catalysed by succinate dehydrogenase flavoprotein subunit: SMALA_0483, SMALA_3303, SMALA_5046; succinate dehydrogenase iron-sulfur subunit: SMALA_0484, SMALA_3304, SMALA_5045; succinate dehydrogenase cytochrome b subunit: SMALA_0482, SMALA_3301; succinate dehydrogenase membrane anchor subunit: SMALA_3302.
Ubiquinone + NADH + H+ => Ubiquinol + NAD+. Ubiquinone + NADH + H+ + 4 H+ <=> Ubiquinol + NAD+ + 4 H+ (R11945, EC 7.1.1.2). Catalysed by NADH-quinone oxidoreductase subunit A: SMALA_4361, SMALA_4394; NADH-quinone oxidoreductase subunit B: SMALA_4395, SMALA_4362; NADH-quinone oxidoreductase subunit C: SMALA_4363, SMALA_4396; NADH-quinone oxidoreductase subunit D: SMALA_4364, SMALA_3569; NADH-quinone oxidoreductase subunit E: SMALA_4365; NADH-quinone oxidoreductase subunit F: SMALA_6187, SMALA_4366; NADH-quinone oxidoreductase subunit G: SMALA_4367; NADH-quinone oxidoreductase subunit H: SMALA_4397, SMALA_4368; NADH-quinone oxidoreductase subunit I: SMALA_4398, SMALA_4369; NADH-quinone oxidoreductase subunit J: SMALA_4399, SMALA_4370; NADH-quinone oxidoreductase subunit K: SMALA_4371, SMALA_4400; NADH-quinone oxidoreductase subunit L: SMALA_4401, SMALA_4372; NADH-quinone oxidoreductase subunit M: SMALA_4402, SMALA_4373; NADH-quinone oxidoreductase subunit N: SMALA_4403, SMALA_4374.

[Other genes on the map]
SMALA_3201: NADH dehydrogenase [K03885; EC 1.6.5.9]
SMALA_4191: FAD-dependent pyridine nucleotide-disulfide oxidoreductase [K03885; EC 1.6.5.9]
SMALA_7133: NADH dehydrogenase [K03885; EC 1.6.5.9]
SMALA_7975: putative dehydrogenase, oxidoreductase FAD flavoprotein [K03885; EC 1.6.5.9]
SMALA_7254: FAD-dependent pyridine nucleotide-disulfide oxidoreductase [K03885; EC 1.6.5.9]
SMALA_2077: putative ubiquinol-cytochrome c reductase iron-sulfur subunit [K03890; EC 7.1.1.8]
SMALA_2852: cytochrome b subunit [K03891; EC 7.1.1.8]
SMALA_2076: cytochrome b subunit [K03891; EC 7.1.1.8]
SMALA_2078: cytochrome c heme-binding subunit [K03889; EC 7.1.1.8]
SMALA_1877: protoheme IX farnesyltransferase [K02257; EC 2.5.1.141]
SMALA_2082: integral membrane protein [K27109; EC 7.1.1.9]
SMALA_2079: cytochrome c oxidase subunit III [K02276; EC 7.1.1.9]
SMALA_7829: cytochrome c oxidase, subunit I [K02274; EC 7.1.1.9]
SMALA_1707: cytochrome c oxidase polypeptide I [K02274; EC 7.1.1.9]
SMALA_2083: cytochrome c oxidase subunit I [K02274; EC 7.1.1.9]
SMALA_2684: cytochrome c oxidase subunit I [K02274; EC 7.1.1.9]
SMALA_7162: cytochrome c oxidase, subunit I [K02274; EC 7.1.1.9]
SMALA_2084: cytochrome c oxidase subunit II [K02275; EC 7.1.1.9]
SMALA_1874: cytochrome c oxidase subunit XV assembly protein [K02259; EC 1.17.99.9]
SMALA_0403: cytochrome d ubiquinol oxidase, subunit I [K00425; EC 7.1.1.7]
SMALA_3835: cytochrome oxidase subunit I [K00425; EC 7.1.1.7]
SMALA_0404: cytochrome d ubiquinol oxidase subunit II [K00426; EC 7.1.1.7]
SMALA_3834: cytochrome d ubiquinol oxidase, subunit II [K00426; EC 7.1.1.7]
SMALA_5316: F0F1 ATP synthase subunit alpha [K02111; EC 7.1.2.2, 7.2.2.1]
SMALA_5318: F0F1 ATP synthase subunit beta [K02112; EC 7.1.2.2, 7.2.2.1]
SMALA_5317: F0F1 ATP synthase subunit gamma [K02115]
SMALA_5315: F0F1 ATP synthase subunit delta [K02113]
SMALA_5319: F0F1 ATP synthase subunit epsilon [K02114]
SMALA_5312: F0F1 ATP synthase subunit A [K02108]
SMALA_5314: F0F1 ATP synthase subunit B [K02109]
SMALA_5313: ATP synthase C chain [K02110]
SMALA_2126: inorganic diphosphatase [K01507; EC 3.6.1.1]
SMALA_8171: hypothetical protein [K01507; EC 3.6.1.1]
SMALA_3588: inorganic pyrophosphatase [K01507; EC 3.6.1.1]
SMALA_3539: polyphosphate kinase [K00937; EC 2.7.4.1]
SMALA_7413: transcriptional regulatory protein PvdS [K22468; EC 2.7.4.34]
SMALA_0911: polyphosphate kinase 2 [K22468; EC 2.7.4.34]

[Modules complete in this genome]
NADH:quinone oxidoreductase, prokaryotes (M00144)
Succinate dehydrogenase, prokaryotes (M00149)
Cytochrome bc1 complex respiratory unit (M00151)
Cytochrome c oxidase, prokaryotes (M00155)
F-type ATPase, prokaryotes and chloroplasts (M00157)
